Pathway: Novobiocin biosynthesis - Yersinia pestis KIM10+ (biovar Mediaevalis)
KEGG pathway ypk00401
Organism: Yersinia pestis KIM10+ (biovar Mediaevalis) (Prokaryotes > Bacteria > Enterobacteria > Yersinia)
Genes are placed on KEGG's reference pathway by orthology. The organism may not use every step.
Class: Metabolism > Biosynthesis of other secondary metabolites

## Reactions
  L-Tyrosine <=> 3-(4-Hydroxyphenyl)pyruvate. L-Tyrosine + 2-Oxoglutarate <=> 3-(4-Hydroxyphenyl)pyruvate + L-Glutamate (R00734, EC 2.6.1.1, 2.6.1.57, 2.6.1.9). Catalysed by aspartate aminotransferase: aspC (y2760); histidinol-phosphate aminotransferase: hisC (y2622); aromatic-amino-acid transaminase: tyrB (y0579).
  Prephenate => 3-(4-Hydroxyphenyl)pyruvate. Prephenate + NAD+ <=> 3-(4-Hydroxyphenyl)pyruvate + CO2 + NADH + H+ (R01728, EC 1.3.1.12). Catalysed by chorismate mutase / prephenate dehydrogenase: tyrA (y0904).
